Cardiolipin Biosynthesis CL(i-16:0/17:0/17:0/a-25:0) (PW323554)

Organism: Mus musculus
Category: Metabolic
Propagated by homology from PW239559

Summary:
Cardiolipin (CL) is an important component of the inner mitochondrial membrane where it constitutes about 20% of the total lipid composition. It is essential for the optimal function of numerous enzymes that are involved in mitochondrial energy metabolism (Wikipedia). Cardiolipin biosynthesis occurs mainly in the mitochondria, but there also exists an alternative synthesis route for CDP-diacylglycerol that takes place in the endoplasmic reticulum. This second route may supplement this pathway. All membrane-localized enzymes are coloured dark green in the image. First, dihydroxyacetone phosphate (or glycerone phosphate) from glycolysis is used by the cytosolic enzyme glycerol-3-phosphate dehydrogenase [NAD(+)] to synthesize sn-glycerol 3-phosphate. Second, the mitochondrial outer membrane enzyme glycerol-3-phosphate acyltransferase esterifies an acyl-group to the sn-1 position of sn-glycerol 3-phosphate to form 1-acyl-sn-glycerol 3-phosphate (lysophosphatidic acid or LPA). Third, the enzyme 1-acyl-sn-glycerol-3-phosphate acyltransferase converts LPA into phosphatidic acid (PA or 1,2-diacyl-sn-glycerol 3-phosphate) by esterifying an acyl-group to the sn-2 position of the glycerol backbone. PA is then transferred to the inner mitochondrial membrane to continue cardiolipin synthesis. Fourth, magnesium-dependent phosphatidate cytidylyltransferase catalyzes the conversion of PA into CDP-diacylglycerol. Fifth, CDP-diacylglycerol--glycerol-3-phosphate 3-phosphatidyltransferase synthesizes phosphatidylglycerophosphate (PGP). Sixth, phosphatidylglycerophosphatase and protein-tyrosine phosphatase dephosphorylates PGP to form phosphatidylglycerol (PG). Last, cardiolipin synthase catalyzes the synthesis of cardiolipin by transferring a phosphatidyl group from a second CDP-diacylglycerol to PG. It requires a divalent metal cation cofactor.

Proteins:
Glycerol-3-phosphate dehydrogenase [NAD(+)], cytoplasmic (Gpd1, P13707); Glycerol-3-phosphate dehydrogenase [NAD(+)], cytoplasmic (Gpd1, Q5DTS5); 1-Acyl-sn-glycerol-3-phosphate acyltransferase epsilon (Agpat5, Q9D1E8); 1-acyl-sn-glycerol-3-phosphate acyltransferase epsilon (Agpat5, Q8CGN6); Phosphatidate cytidylyltransferase 2 (Cds2, Q99L43); Phosphatidate cytidylyltransferase 2 (Cds2, Q6NSU1); CDP-diacylglycerol--glycerol-3-phosphate 3-phosphatidyltransferase, mitochondrial (Pgs1, Q8BHF7); CDP-diacylglycerol--glycerol-3-phosphate 3-phosphatidyltransferase, mitochondrial (Pgs1, Q8R4R7); Phosphatidylglycerophosphatase and protein-tyrosine phosphatase 1 (Ptpmt1, Q66GT5); Phosphatidylglycerophosphatase and protein-tyrosine phosphatase 1 (Ptpmt1, Q9D622); Glycerol-3-phosphate acyltransferase; Cardiolipin synthase

Genes in the diagram:
Gpam, Crls1

Metabolites:
Coenzyme A; Cytidine monophosphate; Cytidine triphosphate; Dihydroxyacetone phosphate; Glycerol 3-phosphate; Heptadecanoyl-CoA; Hydrogen Ion; Isohexadecanoyl-CoA; NAD; NADH; PG(16:0/16:0); Phosphate; Pyrophosphate; Water

Reactions among these elements:
1. Dihydroxyacetone phosphate + NADH => Glycerol 3-phosphate + NAD; enzyme: Glycerol-3-phosphate dehydrogenase [NAD(+)], cytoplasmic (Gpd1)